# Teichoic acid biosynthesis - Jeotgalibaca sp. MA1X17-3
KEGG pathway jem00552
Organism: Jeotgalibaca sp. MA1X17-3 (Prokaryotes > Bacteria > Bacilli > Jeotgalibaca)
Genes are placed on KEGG's reference pathway by orthology. The organism may not use every step.
Class: Metabolism > Glycan biosynthesis and metabolism

[Reactions]
- di-trans,poly-cis-Undecaprenyl diphosphate => di-trans,poly-cis-Undecaprenyl phosphate. di-trans,poly-cis-Undecaprenyl diphosphate + H2O <=> di-trans,poly-cis-Undecaprenyl phosphate + Orthophosphate (R05627, EC 3.6.1.27). Catalysed by undecaprenyl-diphosphatase: LZ578_00230.
- UDP-N-acetyl-D-glucosamine + di-trans,poly-cis-Undecaprenyl phosphate => N-Acetyl-alpha-D-glucosaminyl-diphospho-ditrans,octacis-undecaprenol. UDP-N-acetyl-D-glucosamine + di-trans,poly-cis-Undecaprenyl phosphate <=> N-Acetyl-alpha-D-glucosaminyl-diphospho-ditrans,octacis-undecaprenol + UMP (R12859, EC 2.7.8.33). Catalysed by UDP-GlcNAc:undecaprenyl-phosphate/decaprenyl-phosphate GlcNAc-1-phosphate transferase: LZ578_11220.
- UDP-N-acetyl-alpha-D-glucosamine => UDP-2-acetamido-4-dehydro-2,6-dideoxyglucose. UDP-N-acetyl-alpha-D-glucosamine <=> UDP-2-acetamido-4-dehydro-2,6-dideoxyglucose + H2O (R10266, EC 4.2.1.135). Catalysed by UDP-N-acetylglucosamine 4,6-dehydratase: LZ578_10575.
- Phosphatidylglycerol + Glc2-DAG => GroP-Glc2DAG. Phosphatidylglycerol + Glc2-DAG <=> 1,2-Diacyl-sn-glycerol + GroP-Glc2DAG (R12900, EC 2.7.8.20). Catalysed by lipoteichoic acid synthase: LZ578_10935.
- Phosphatidylglycerol + GroP-Glc2DAG => Polyglycerolphosphate lipoteichoic acid. n Phosphatidylglycerol + GroP-Glc2DAG <=> n 1,2-Diacyl-sn-glycerol + Polyglycerolphosphate lipoteichoic acid (R12901). Catalysed by lipoteichoic acid synthase: LZ578_10935.
- UDP-D-glucose + 1,2-Diacyl-sn-glycerol => alpha-Glc-DAG. UDP-D-glucose + 1,2-Diacyl-sn-glycerol <=> UDP + alpha-Glc-DAG (R12902, EC 2.4.1.337). Catalysed by 1,2-diacylglycerol 3-alpha-glucosyltransferase: LZ578_09075.
- Phosphatidylglycerol + GroP-Gal-Glc-DAG => Polyglycerolphosphate lipoteichoic acid. n Phosphatidylglycerol + GroP-Gal-Glc-DAG <=> n 1,2-Diacyl-sn-glycerol + Polyglycerolphosphate lipoteichoic acid (R12813). Catalysed by lipoteichoic acid synthase: LZ578_10935.

[Other genes on the map]
- LZ578_09765: LCP family protein [K01005; EC 2.7.8.-]
- LZ578_09770: LCP family protein [K01005; EC 2.7.8.-]
